MAG1 (Sahak212/metabolic_models): sucrose degradation V (sucrose alpha-glucosidase)
Organism: an organism or community that the file does not name
9 reactions and 2 genes.

reaction | equation | compartment | EC | gene rule | PMID
ATP:D-fructose 1-phosphotransferase | ATP + D-Fructose -> H+ + ADP + D-fructose-1-phosphate | cytosol | 2.7.1.3 | - | -
D-Fructose 1-phosphate D-glyceraldehyde-3-phosphate-lyase | D-fructose-1-phosphate <-> Glycerone-phosphate + D-Glyceraldehyde | cytosol | 4.1.2.13, 4.1.2.7 | gnl_Prokka_MAG1_2_376314_375229 | -
D-glyceraldehyde-3-phosphate aldose-ketose-isomerase | Glyceraldehyde3-phosphate <-> Glycerone-phosphate | cytosol | 5.3.1.1 | gnl_Prokka_MAG1_2_302238_302903 | -
D-fructose-1,6-bisphosphate D-glyceraldehyde-3-phosphate-lyase (glycerone-phosphate-forming) | D-fructose-1,6-bisphosphate <-> Glycerone-phosphate + Glyceraldehyde3-phosphate | cytosol | 4.1.2.13, 4.1.2.7 | gnl_Prokka_MAG1_2_376314_375229 | -
Sedoheptulose 1,7-bisphosphate D-glyceraldehyde-3-phosphate-lyase | Sedoheptulose 1,7-bisphosphate <-> Glycerone-phosphate + D-Erythrose4-phosphate | cytosol | 4.1.2.13, 4.1.2.7 | gnl_Prokka_MAG1_2_376314_375229 | -
beta-D-fructose-1,6-bisphosphate D-glyceraldehyde-3-phosphate-lyase (glycerone-phosphate-forming) | 1,6-di-O-phosphonato-beta-D-fructofuranose <-> Glycerone-phosphate + Glyceraldehyde3-phosphate | cytosol | 4.1.2.13, 4.1.2.7 | gnl_Prokka_MAG1_2_376314_375229 | -
ATP:D-glyceraldehyde 3-phosphotransferase | ATP + D-Glyceraldehyde -> H+ + ADP + Glyceraldehyde3-phosphate | cytosol | 2.7.1.28 | - | -
ATP:sedoheptulose 1-phosphotransferase | ATP + Volemulose -> ADP + Sedoheptulose 1-phosphate | cytosol | 2.7.1.3 | - | -
ATP:sedoheptulose 1-phosphotransferase | ATP + beta-D-Sedoheptulose -> ADP + Sedoheptulose 1-phosphate | cytosol | 2.7.1.3 | - | -

Genes: gnl_Prokka_MAG1_2_302238_302903, gnl_Prokka_MAG1_2_376314_375229